A KEGG organism pathway
Organism: Buchnera aphidicola W106 (Myzus persicae) (Prokaryotes > Bacteria > Enterobacteria > Buchnera)
Derived from the reference map by orthology, which does not show that the pathway is active here.

Genes:
cyse (BUMPW106_CDS00536): Cyse [K00640; EC 2.3.1.30]

The pathway described above: Exopolysaccharide biosynthesis - Buchnera aphidicola W106 (Myzus persicae)
KEGG pathway bapw00543
Class: Metabolism > Glycan biosynthesis and metabolism
